A KEGG organism pathway
Organism: Stieleria maiorica (Prokaryotes > Bacteria > Planctomycetota > Stieleria) (part 3 of 7)
Projected from a reference pathway through KEGG orthologs, so not all of it need apply to this organism.

## Reaction sequence 38 (genes listed for only part of it)
3) (S)-3-Hydroxyhexadecanoyl-CoA <=> 3-Oxopalmitoyl-CoA. (S)-3-Hydroxyhexadecanoyl-CoA + NAD+ <=> 3-Oxopalmitoyl-CoA + NADH + H+ (R04737, EC 1.1.1.35). Catalysed by 3-hydroxyacyl-CoA dehydrogenase / enoyl-CoA hydratase / 3-hydroxybutyryl-CoA epimerase: fadJ.
4) 3-Oxopalmitoyl-CoA <=> Tetradecanoyl-CoA + Acetyl-CoA. Tetradecanoyl-CoA + Acetyl-CoA <=> CoA + 3-Oxopalmitoyl-CoA (R03991, EC 2.3.1.16). Catalysed by acetyl-CoA acyltransferase: thlA (Mal15_28960).
5) Tetradecanoyl-CoA <=> trans-Tetradec-2-enoyl-CoA. Reaction R03990. No gene is listed for this step.
6) trans-Tetradec-2-enoyl-CoA <=> (S)-3-Hydroxytetradecanoyl-CoA. (S)-3-Hydroxytetradecanoyl-CoA <=> trans-Tetradec-2-enoyl-CoA + H2O (R04740, EC 4.2.1.17). Catalysed by 3-hydroxyacyl-CoA dehydrogenase / enoyl-CoA hydratase / 3-hydroxybutyryl-CoA epimerase: fadJ.
7) (S)-3-Hydroxytetradecanoyl-CoA <=> 3-Oxotetradecanoyl-CoA. (S)-3-Hydroxytetradecanoyl-CoA + NAD+ <=> 3-Oxotetradecanoyl-CoA + NADH (R04739, EC 1.1.1.35). Catalysed by 3-hydroxyacyl-CoA dehydrogenase / enoyl-CoA hydratase / 3-hydroxybutyryl-CoA epimerase: fadJ.
8) 3-Oxotetradecanoyl-CoA <=> Lauroyl-CoA + Acetyl-CoA. Lauroyl-CoA + Acetyl-CoA <=> CoA + 3-Oxotetradecanoyl-CoA (R03858, EC 2.3.1.16). Catalysed by acetyl-CoA acyltransferase: thlA.
9) Lauroyl-CoA <=> 2-trans-Dodecenoyl-CoA. Reaction R03857. No gene is listed for this step.
10) 2-trans-Dodecenoyl-CoA <=> (S)-3-Hydroxydodecanoyl-CoA. (S)-3-Hydroxydodecanoyl-CoA <=> 2-trans-Dodecenoyl-CoA + H2O (R04170, EC 4.2.1.17). Catalysed by 3-hydroxyacyl-CoA dehydrogenase / enoyl-CoA hydratase / 3-hydroxybutyryl-CoA epimerase: fadJ.
11) (S)-3-Hydroxydodecanoyl-CoA <=> 3-Oxododecanoyl-CoA. (S)-3-Hydroxydodecanoyl-CoA + NAD+ <=> 3-Oxododecanoyl-CoA + NADH + H+ (R04741, EC 1.1.1.35). Catalysed by 3-hydroxyacyl-CoA dehydrogenase / enoyl-CoA hydratase / 3-hydroxybutyryl-CoA epimerase: fadJ.
12) 3-Oxododecanoyl-CoA <=> Decanoyl-CoA + Acetyl-CoA. Decanoyl-CoA + Acetyl-CoA <=> CoA + 3-Oxododecanoyl-CoA (R04742, EC 2.3.1.16). Catalysed by acetyl-CoA acyltransferase: thlA.
13) Decanoyl-CoA <=> trans-Dec-2-enoyl-CoA. Reaction R04754. No gene is listed for this step.
14) trans-Dec-2-enoyl-CoA <=> (S)-Hydroxydecanoyl-CoA. (S)-Hydroxydecanoyl-CoA <=> trans-Dec-2-enoyl-CoA + H2O (R04744, EC 4.2.1.17). Catalysed by 3-hydroxyacyl-CoA dehydrogenase / enoyl-CoA hydratase / 3-hydroxybutyryl-CoA epimerase: fadJ.
15) (S)-Hydroxydecanoyl-CoA <=> 3-Oxodecanoyl-CoA. Reaction R04743. No gene is listed for this step.
16) 3-Oxodecanoyl-CoA <=> Octanoyl-CoA + Acetyl-CoA. Octanoyl-CoA + Acetyl-CoA <=> CoA + 3-Oxodecanoyl-CoA (R03778, EC 2.3.1.16). Catalysed by acetyl-CoA acyltransferase: thlA.
17) Octanoyl-CoA <=> trans-Oct-2-enoyl-CoA. Reaction R03777. No gene is listed for this step.
18) trans-Oct-2-enoyl-CoA <=> (S)-3-Hydroxyoctanoyl-CoA. (S)-3-Hydroxyoctanoyl-CoA <=> trans-Oct-2-enoyl-CoA + H2O (R04746, EC 4.2.1.17). Catalysed by 3-hydroxyacyl-CoA dehydrogenase / enoyl-CoA hydratase / 3-hydroxybutyryl-CoA epimerase: fadJ.
19) (S)-3-Hydroxyoctanoyl-CoA <=> 3-Oxooctanoyl-CoA. (S)-3-Hydroxyoctanoyl-CoA + NAD+ <=> 3-Oxooctanoyl-CoA + NADH + H+ (R04745, EC 1.1.1.35). Catalysed by 3-hydroxyacyl-CoA dehydrogenase / enoyl-CoA hydratase / 3-hydroxybutyryl-CoA epimerase: fadJ.
20) 3-Oxooctanoyl-CoA <=> Hexanoyl-CoA + Acetyl-CoA. Hexanoyl-CoA + Acetyl-CoA <=> CoA + 3-Oxooctanoyl-CoA (R04747, EC 2.3.1.16). Catalysed by acetyl-CoA acyltransferase: thlA.
21) Hexanoyl-CoA <=> trans-Hex-2-enoyl-CoA. Reaction R04751. No gene is listed for this step.
22) trans-Hex-2-enoyl-CoA <=> (S)-Hydroxyhexanoyl-CoA. (S)-Hydroxyhexanoyl-CoA <=> trans-Hex-2-enoyl-CoA + H2O (R04749, EC 4.2.1.17). Catalysed by 3-hydroxyacyl-CoA dehydrogenase / enoyl-CoA hydratase / 3-hydroxybutyryl-CoA epimerase: fadJ.
23) (S)-Hydroxyhexanoyl-CoA <=> 3-Oxohexanoyl-CoA. (S)-Hydroxyhexanoyl-CoA + NAD+ <=> 3-Oxohexanoyl-CoA + NADH + H+ (R04748, EC 1.1.1.35). Catalysed by 3-hydroxyacyl-CoA dehydrogenase / enoyl-CoA hydratase / 3-hydroxybutyryl-CoA epimerase: fadJ.
24) 3-Oxohexanoyl-CoA <=> Butanoyl-CoA + Acetyl-CoA. Acetyl-CoA + Butanoyl-CoA <=> CoA + 3-Oxohexanoyl-CoA (R01177, EC 2.3.1.16, 2.3.1.9). Catalysed by acetyl-CoA C-acetyltransferase: thlA, bktB (Mal15_48370).
25) Butanoyl-CoA <=> Crotonoyl-CoA. Reaction R01175. No gene is listed for this step.
26) Crotonoyl-CoA <=> (S)-3-Hydroxybutanoyl-CoA. (S)-3-Hydroxybutanoyl-CoA <=> Crotonoyl-CoA + H2O (R03026, EC 4.2.1.150, 4.2.1.17). Catalysed by short-chain-enoyl-CoA hydratase: caiD (Mal15_67230); 3-hydroxyacyl-CoA dehydrogenase / enoyl-CoA hydratase / 3-hydroxybutyryl-CoA epimerase: fadJ.
27) (S)-3-Hydroxybutanoyl-CoA <=> Acetoacetyl-CoA. (S)-3-Hydroxybutanoyl-CoA + NAD+ <=> Acetoacetyl-CoA + NADH + H+ (R01975, EC 1.1.1.35). Catalysed by 3-hydroxyacyl-CoA dehydrogenase / enoyl-CoA hydratase / 3-hydroxybutyryl-CoA epimerase: fadJ.
28) Acetoacetyl-CoA <=> Acetyl-CoA. 2 Acetyl-CoA <=> CoA + Acetoacetyl-CoA (R00238, EC 2.3.1.16, 2.3.1.9). Catalysed by acetyl-CoA C-acetyltransferase: thlA, bktB.

## Reaction sequence 39 (genes listed for only part of it)
1) Acetyl-CoA <=> Pyruvate. Reaction R01196 (korA, korB, nifJ), as in the alternative to steps 1-3 of reaction sequence 26. Alternatively: Reaction R10866 (nifJ), as in the alternative to steps 1-3 of reaction sequence 26.
2) Pyruvate <=> Phosphoenolpyruvate. ATP + Pyruvate + H2O <=> AMP + Phosphoenolpyruvate + Orthophosphate (R00199, EC 2.7.9.2). Catalysed by pyruvate, water dikinase: ppsA (Mal15_58390). Alternatively: ATP + Pyruvate + Orthophosphate <=> AMP + Phosphoenolpyruvate + Diphosphate (R00206, EC 2.7.9.1). Catalysed by pyruvate, orthophosphate dikinase: ppdK (Mal15_09550).
3) Phosphoenolpyruvate <=> Oxaloacetate. Reaction R00345. No gene is listed for this step.
Alternative to steps 2-3: Pyruvate <=> Oxaloacetate. ATP + Pyruvate + HCO3- <=> ADP + Orthophosphate + Oxaloacetate (R00344, EC 6.4.1.1). Catalysed by pyruvate carboxylase: cfiB (Mal15_59000); pyruvate carboxylase subunit B: cfiA (Mal15_68420).
4) Oxaloacetate <=> (S)-Malate. Reaction R00342 (mdh_1), as in step 10 of reaction sequence 2.
5) (S)-Malate <=> Fumarate. Reaction R01082 (fumC), as in step 9 of reaction sequence 2.
6) Fumarate <=> Succinate. Reaction R02164 (frdA, frdB_1, frdB_2, sdhC), as in step 8 of reaction sequence 2.
7) Succinate <=> Succinyl-CoA. Reaction R00405 (sucD_1, sucC), as in step 7 of reaction sequence 2.
8) Succinyl-CoA <=> 2-Oxoglutarate. Reaction R01197 (korA, korB), as in the alternative to steps 4-5 of reaction sequence 2.
9) 2-Oxoglutarate <=> Isocitrate. Reaction R00267 (icd), as in step 3 of reaction sequence 2.
10) Isocitrate <=> cis-Aconitate. Reaction R01900 (acoA, acn, hacA), as in step 2 of reaction sequence 2.
11) cis-Aconitate <=> Citrate. Reaction R01325 (acoA, acn, hacA), as in step 2 of reaction sequence 2.
12) Citrate <=> (3S)-Citryl-CoA. Reaction R01322. No gene is listed for this step.
13) (3S)-Citryl-CoA <=> Oxaloacetate + Acetyl-CoA. Reaction R00354. No gene is listed for this step.

## Reaction sequence 40 (genes listed for only part of it)
1) GTP <=> Formamidopyrimidine nucleoside triphosphate. Reaction R00428 (folE2), as in step 1 of reaction sequence 10.
2) Formamidopyrimidine nucleoside triphosphate <=> 2,5-Diaminopyrimidine nucleoside triphosphate. Reaction R05046 (folE2), as in step 2 of reaction sequence 10.
3) 2,5-Diaminopyrimidine nucleoside triphosphate <=> 2,5-Diamino-6-(5'-triphosphoryl-3',4'-trihydroxy-2'-oxopentyl)-amino-4-oxopyrimidine. Reaction R05048 (folE2), as in step 3 of reaction sequence 10.
4) 2,5-Diamino-6-(5'-triphosphoryl-3',4'-trihydroxy-2'-oxopentyl)-amino-4-oxopyrimidine <=> 7,8-Dihydroneopterin 3'-triphosphate. Reaction R04639 (folE2), as in step 4 of reaction sequence 10.
5) 7,8-Dihydroneopterin 3'-triphosphate <=> Dihydroneopterin phosphate. Reaction R04638. No gene is listed for this step.
6) Dihydroneopterin phosphate <=> 7,8-Dihydroneopterin. Reaction R04621. No gene is listed for this step.
Alternative to steps 5-6: 7,8-Dihydroneopterin 3'-triphosphate <=> 7,8-Dihydroneopterin. 7,8-Dihydroneopterin 3'-triphosphate + 3 H2O <=> 7,8-Dihydroneopterin + 3 Orthophosphate (R04620, EC 3.1.3.1). Catalysed by alkaline phosphatase D: phoD_1 (Mal15_24130), phoD_2 (Mal15_45260).
7) 7,8-Dihydroneopterin <=> 6-(Hydroxymethyl)-7,8-dihydropterin. Reaction R03504. No gene is listed for this step.
8) 6-(Hydroxymethyl)-7,8-dihydropterin <=> 6-Hydroxymethyl-7,8-dihydropterin diphosphate. Reaction R03503. No gene is listed for this step.
9) From the product of step 7: 6-(Hydroxymethyl)-7,8-dihydropterin <=> Dihydropteroate. 6-(Hydroxymethyl)-7,8-dihydropterin + 4-Aminobenzoate <=> Dihydropteroate + H2O (R03066, EC 2.5.1.15). Catalysed by dihydropteroate synthase: folP (Mal15_49990).
10) From the product of step 8: 6-Hydroxymethyl-7,8-dihydropterin diphosphate <=> Dihydropteroate. 6-Hydroxymethyl-7,8-dihydropterin diphosphate + 4-Aminobenzoate <=> Diphosphate + Dihydropteroate (R03067, EC 2.5.1.15). Catalysed by dihydropteroate synthase: folP.
11) Dihydropteroate <=> Dihydrofolate. ATP + Dihydropteroate + L-Glutamate <=> ADP + Orthophosphate + Dihydrofolate (R02237, EC 6.3.2.12, 6.3.2.17). Catalysed by dihydrofolate synthase / folylpolyglutamate synthase: Mal15_57830.
12) Dihydrofolate <=> Tetrahydrofolate. Tetrahydrofolate + NAD+ <=> Dihydrofolate + NADH + H+ (R00936, EC 1.5.1.3). Catalysed by dihydrofolate reductase: dhfrIII (Mal15_47320). Alternatively: Tetrahydrofolate + NADP+ <=> Dihydrofolate + NADPH + H+ (R00939, EC 1.5.1.3). Catalysed by dihydrofolate reductase: dhfrIII.

## Reaction sequence 41 (genes listed for only part of it)
1) L-Glutamate <=> L-Glutamyl-tRNA(Glu). tRNA(Glu) + L-Glutamate + ATP <=> L-Glutamyl-tRNA(Glu) + Diphosphate + AMP (R05578, EC 6.1.1.17). Catalysed by glutamyl-tRNA synthetase: gltX_1 (Mal15_03750), gltX_2 (Mal15_39810).
2) L-Glutamyl-tRNA(Glu) <=> (S)-4-Amino-5-oxopentanoate. Reaction R04109 (hemA), as in step 1 of reaction sequence 8.
3) (S)-4-Amino-5-oxopentanoate <=> 5-Aminolevulinate. Reaction R02272 (hemL), as in step 2 of reaction sequence 8.
4) 5-Aminolevulinate <=> Porphobilinogen. Reaction R00036 (hemB), as in step 3 of reaction sequence 8.
5) Porphobilinogen <=> Hydroxymethylbilane. Reaction R00084 (hemC), as in step 4 of reaction sequence 8.
6) Hydroxymethylbilane <=> Uroporphyrinogen III. Reaction R03165 (nasF), as in step 5 of reaction sequence 8.
7) Uroporphyrinogen III <=> Coproporphyrinogen III. Reaction R03197 (hemE), as in step 6 of reaction sequence 8.
8) Coproporphyrinogen III <=> Protoporphyrinogen IX. Reaction R03220 or R06895. No gene is listed for this step.
9) Protoporphyrinogen IX <=> Protoporphyrin. Protoporphyrinogen IX + 3 Oxygen <=> Protoporphyrin + 3 Hydrogen peroxide (R03222, EC 1.3.3.4). Catalysed by protoporphyrinogen/coproporphyrinogen III oxidase: hemY_2. Alternatively: Protoporphyrinogen IX + 3 Quinone <=> Protoporphyrin + 3 Hydroquinone (R09489, EC 1.3.5.3). Catalysed by menaquinone-dependent protoporphyrinogen oxidase: hemG (Mal15_30250).
10) Protoporphyrin <=> Heme. Protoporphyrin + Fe2+ <=> Heme + 2 H+ (R00310, EC 4.98.1.1). Catalysed by protoporphyrin/coproporphyrin ferrochelatase: hemH.

## Reaction sequence 42 (genes listed for only part of it)
1) UDP-N-acetyl-alpha-D-glucosamine <=> UDP-3-O-(3-hydroxytetradecanoyl)-N-acetylglucosamine. (3R)-3-Hydroxytetradecanoyl-[acyl-carrier protein] + UDP-N-acetyl-alpha-D-glucosamine <=> Acyl-carrier protein + UDP-3-O-(3-hydroxytetradecanoyl)-N-acetylglucosamine (R04567, EC 2.3.1.129). Catalysed by UDP-N-acetylglucosamine acyltransferase: lpxA (Mal15_17520).
2) UDP-3-O-(3-hydroxytetradecanoyl)-N-acetylglucosamine <=> UDP-3-O-(3-hydroxytetradecanoyl)-D-glucosamine. UDP-3-O-(3-hydroxytetradecanoyl)-N-acetylglucosamine + H2O <=> UDP-3-O-(3-hydroxytetradecanoyl)-D-glucosamine + Acetate (R04587, EC 3.5.1.108). Catalysed by UDP-3-O-[3-hydroxymyristoyl] N-acetylglucosamine deacetylase: lpxC (Mal15_17530).
3) UDP-3-O-(3-hydroxytetradecanoyl)-D-glucosamine <=> UDP-2,3-bis(3-hydroxytetradecanoyl)glucosamine. UDP-3-O-(3-hydroxytetradecanoyl)-D-glucosamine + (3R)-3-Hydroxytetradecanoyl-[acyl-carrier protein] <=> UDP-2,3-bis(3-hydroxytetradecanoyl)glucosamine + Acyl-carrier protein (R04550, EC 2.3.1.191). Catalysed by UDP-3-O-[3-hydroxymyristoyl] glucosamine N-acyltransferase: lpxD (Mal15_69180).
4) UDP-2,3-bis(3-hydroxytetradecanoyl)glucosamine <=> Lipid X. UDP-2,3-bis(3-hydroxytetradecanoyl)glucosamine + H2O <=> UMP + Lipid X (R04549, EC 3.6.1.54). Catalysed by UDP-2,3-diacylglucosamine hydrolase: Mal15_69170.
5) UDP-2,3-bis(3-hydroxytetradecanoyl)glucosamine + Lipid X <=> Lipid A disaccharide. UDP-2,3-bis(3-hydroxytetradecanoyl)glucosamine + Lipid X <=> UDP + Lipid A disaccharide (R04606, EC 2.4.1.182). Catalysed by lipid-A-disaccharide synthase: Mal15_63810.
6) Lipid A disaccharide <=> 2,3,2'3'-Tetrakis(3-hydroxytetradecanoyl)-D-glucosaminyl-1,6-beta-D-glucosamine 1,4'-bisphosphate. ATP + Lipid A disaccharide <=> ADP + 2,3,2'3'-Tetrakis(3-hydroxytetradecanoyl)-D-glucosaminyl-1,6-beta-D-glucosamine 1,4'-bisphosphate (R04657, EC 2.7.1.130). Catalysed by tetraacyldisaccharide 4'-kinase: lpxK (Mal15_36520).
7) 2,3,2'3'-Tetrakis(3-hydroxytetradecanoyl)-D-glucosaminyl-1,6-beta-D-glucosamine 1,4'-bisphosphate <=> 3-Deoxy-D-manno-octulosonyl-lipid IV(A). 2,3,2'3'-Tetrakis(3-hydroxytetradecanoyl)-D-glucosaminyl-1,6-beta-D-glucosamine 1,4'-bisphosphate + CMP-3-deoxy-D-manno-octulosonate <=> 3-Deoxy-D-manno-octulosonyl-lipid IV(A) + CMP (R04658, EC 2.4.99.12). Catalysed by 3-deoxy-D-manno-octulosonic-acid transferase: waaA (Mal15_09330).
8) 3-Deoxy-D-manno-octulosonyl-lipid IV(A) <=> KDO2-lipid IVA. 3-Deoxy-D-manno-octulosonyl-lipid IV(A) + CMP-3-deoxy-D-manno-octulosonate <=> KDO2-lipid IVA + CMP (R05074, EC 2.4.99.13). Catalysed by 3-deoxy-D-manno-octulosonic-acid transferase: waaA.
9) KDO2-lipid IVA <=> Lauroyl-KDO2-lipid IV(A). Dodecanoyl-[acyl-carrier protein] + KDO2-lipid IVA <=> Lauroyl-KDO2-lipid IV(A) + Acyl-carrier protein (R05146, EC 2.3.1.241). Catalysed by Kdo2-lipid IVA lauroyltransferase/acyltransferase: htrB (Mal15_53520).
10) Lauroyl-KDO2-lipid IV(A) <=> KDO2-lipid A. Reaction R05075. No gene is listed for this step.

## Reaction sequence 43 (genes listed for only part of it)
1) GTP <=> 2,5-Diamino-6-(5-phospho-D-ribosylamino)pyrimidin-4(3H)-one. GTP + 4 H2O <=> Formate + 2,5-Diamino-6-(5-phospho-D-ribosylamino)pyrimidin-4(3H)-one + 2 Orthophosphate (R00425, EC 3.5.4.25). Catalysed by 3,4-dihydroxy 2-butanone 4-phosphate synthase / GTP cyclohydrolase II: ribBA (Mal15_01830).
2) 2,5-Diamino-6-(5-phospho-D-ribosylamino)pyrimidin-4(3H)-one <=> 5-Amino-6-(5'-phosphoribosylamino)uracil. 2,5-Diamino-6-(5-phospho-D-ribosylamino)pyrimidin-4(3H)-one + H2O <=> 5-Amino-6-(5'-phosphoribosylamino)uracil + Ammonia (R03459, EC 3.5.4.26). Catalysed by diaminohydroxyphosphoribosylaminopyrimidine deaminase / 5-amino-6-(5-phosphoribosylamino)uracil reductase: ribD (Mal15_49810).
3) 5-Amino-6-(5'-phosphoribosylamino)uracil <=> 5-Amino-6-(5'-phospho-D-ribitylamino)uracil. 5-Amino-6-(5'-phospho-D-ribitylamino)uracil + NADP+ <=> 5-Amino-6-(5'-phosphoribosylamino)uracil + NADPH + H+ (R03458, EC 1.1.1.193). Catalysed by diaminohydroxyphosphoribosylaminopyrimidine deaminase / 5-amino-6-(5-phosphoribosylamino)uracil reductase: ribD.
4) 5-Amino-6-(5'-phospho-D-ribitylamino)uracil <=> 5-Amino-6-(1-D-ribitylamino)uracil. Reaction R07280. No gene is listed for this step.
5) New starting compound: D-Ribulose 5-phosphate <=> L-3,4-Dihydroxybutan-2-one 4-phosphate. D-Ribulose 5-phosphate <=> L-3,4-Dihydroxybutan-2-one 4-phosphate + Formate (R07281, EC 4.1.99.12). Catalysed by 3,4-dihydroxy 2-butanone 4-phosphate synthase / GTP cyclohydrolase II: ribBA.
6) 5-Amino-6-(1-D-ribitylamino)uracil + L-3,4-Dihydroxybutan-2-one 4-phosphate <=> 6,7-Dimethyl-8-(D-ribityl)lumazine. 5-Amino-6-(1-D-ribitylamino)uracil + L-3,4-Dihydroxybutan-2-one 4-phosphate <=> 6,7-Dimethyl-8-(D-ribityl)lumazine + 2 H2O + Orthophosphate (R04457, EC 2.5.1.78). Catalysed by 6,7-dimethyl-8-ribityllumazine synthase: ribH (Mal15_38990).
7) 6,7-Dimethyl-8-(D-ribityl)lumazine <=> Riboflavin. 2 6,7-Dimethyl-8-(D-ribityl)lumazine <=> Riboflavin + 5-Amino-6-(1-D-ribitylamino)uracil (R00066, EC 2.5.1.9). Catalysed by riboflavin synthase: ribE (Mal15_27670).
8) Riboflavin <=> FMN. ATP + Riboflavin <=> ADP + FMN (R00549, EC 2.7.1.26). Catalysed by riboflavin kinase / FMN adenylyltransferase: ribF (Mal15_07500).
9) FMN <=> FAD. ATP + FMN <=> Diphosphate + FAD (R00161, EC 2.7.7.2). Catalysed by riboflavin kinase / FMN adenylyltransferase: ribF.

## Reaction sequence 44
1) L-Glutamine <=> Carbamoyl phosphate. 2 ATP + L-Glutamine + HCO3- + H2O <=> 2 ADP + Orthophosphate + L-Glutamate + Carbamoyl phosphate (R00575, EC 6.3.5.5). Catalysed by carbamoyl-phosphate synthase large subunit: carB (Mal15_33930); carbamoyl-phosphate synthase small subunit: carA (Mal15_34170).
2) Carbamoyl phosphate <=> N-Carbamoyl-L-aspartate. Carbamoyl phosphate + L-Aspartate <=> Orthophosphate + N-Carbamoyl-L-aspartate (R01397, EC 2.1.3.2). Catalysed by aspartate carbamoyltransferase catalytic subunit: pyrB_1 (Mal15_24550), pyrB_2 (Mal15_41750).
3) N-Carbamoyl-L-aspartate <=> (S)-Dihydroorotate. (S)-Dihydroorotate + H2O <=> N-Carbamoyl-L-aspartate (R01993, EC 3.5.2.3). Catalysed by dihydroorotase: Mal15_24100, pyrC_1 (Mal15_24560), pyrC_2 (Mal15_54530).
4) (S)-Dihydroorotate <=> Orotate. (S)-Dihydroorotate + Fumarate <=> Orotate + Succinate (R01867, EC 1.3.98.1). Catalysed by dihydroorotate dehydrogenase (fumarate): pyrDB (Mal15_18870), preA_2 (Mal15_21640), preA_3 (Mal15_42780). Alternatively: (S)-Dihydroorotate + Quinone <=> Orotate + Hydroquinone (R01868, EC 1.3.5.2). Catalysed by dihydroorotate dehydrogenase: pyrD_1 (Mal15_12840). Alternatively: (S)-Dihydroorotate + NAD+ <=> Orotate + H+ + NADH (R01869, EC 1.3.1.14). Catalysed by dihydroorotate dehydrogenase electron transfer subunit: pyrK_1 (Mal15_09380); dihydroorotate dehydrogenase (NAD+) catalytic subunit: pyrD_2 (Mal15_31920).
5) Orotate + 5-Phospho-alpha-D-ribose 1-diphosphate <=> Orotidine 5'-phosphate. Orotidine 5'-phosphate + Diphosphate <=> Orotate + 5-Phospho-alpha-D-ribose 1-diphosphate (R01870, EC 2.4.2.10). Catalysed by orotate phosphoribosyltransferase: pyrE (Mal15_15480).
6) Orotidine 5'-phosphate <=> UMP. Orotidine 5'-phosphate <=> UMP + CO2 (R00965, EC 4.1.1.23). Catalysed by orotidine-5'-phosphate decarboxylase: Mal15_58680.

## Reaction sequence 45
1) ADP <=> dADP. dADP + Thioredoxin disulfide + H2O <=> Thioredoxin + ADP (R02017, EC 1.17.4.1). Catalysed by ribonucleoside-diphosphate reductase alpha chain: nrdJ (Mal15_37760).
2) dADP <=> dATP. ATP + dADP <=> ADP + dATP (R01137, EC 2.7.4.6). Catalysed by nucleoside-diphosphate kinase: ndk.
3) New starting compound: GDP <=> dGDP. dGDP + Thioredoxin disulfide + H2O <=> GDP + Thioredoxin (R02019, EC 1.17.4.1). Catalysed by ribonucleoside-diphosphate reductase alpha chain: nrdJ.
4) dGDP <=> dGTP. ATP + dGDP <=> ADP + dGTP (R01857, EC 2.7.4.6). Catalysed by nucleoside-diphosphate kinase: ndk.
5) New starting compound: CDP <=> dCDP. dCDP + Thioredoxin disulfide + H2O <=> Thioredoxin + CDP (R02024, EC 1.17.4.1). Catalysed by ribonucleoside-diphosphate reductase alpha chain: nrdJ.
6) dCDP <=> dCTP. ATP + dCDP <=> ADP + dCTP (R02326, EC 2.7.4.6). Catalysed by nucleoside-diphosphate kinase: ndk.
7) New starting compound: UDP <=> dUDP. dUDP + Thioredoxin disulfide + H2O <=> Thioredoxin + UDP (R02018, EC 1.17.4.1). Catalysed by ribonucleoside-diphosphate reductase alpha chain: nrdJ.
8) dUDP <=> dUTP. ATP + dUDP <=> ADP + dUTP (R02331, EC 2.7.4.6). Catalysed by nucleoside-diphosphate kinase: ndk.

## Reaction sequence 46 (genes listed for only part of it)
1) D-Glyceraldehyde 3-phosphate + Pyruvate <=> 1-Deoxy-D-xylulose 5-phosphate. Pyruvate + D-Glyceraldehyde 3-phosphate <=> 1-Deoxy-D-xylulose 5-phosphate + CO2 (R05636, EC 2.2.1.7). Catalysed by 1-deoxy-D-xylulose-5-phosphate synthase: dxs (Mal15_60400).
2) 1-Deoxy-D-xylulose 5-phosphate <=> 2-C-Methyl-D-erythritol 4-phosphate. 2-C-Methyl-D-erythritol 4-phosphate + NADP+ <=> 1-Deoxy-D-xylulose 5-phosphate + NADPH + H+ (R05688, EC 1.1.1.267). Catalysed by 1-deoxy-D-xylulose-5-phosphate reductoisomerase: dxr (Mal15_35960).
3) 2-C-Methyl-D-erythritol 4-phosphate <=> 4-(Cytidine 5'-diphospho)-2-C-methyl-D-erythritol. 2-C-Methyl-D-erythritol 4-phosphate + CTP <=> 4-(Cytidine 5'-diphospho)-2-C-methyl-D-erythritol + Diphosphate (R05633, EC 2.7.7.60). Catalysed by 2-C-methyl-D-erythritol 4-phosphate cytidylyltransferase: ispD (Mal15_16240).
4) 4-(Cytidine 5'-diphospho)-2-C-methyl-D-erythritol <=> 2-Phospho-4-(cytidine 5'-diphospho)-2-C-methyl-D-erythritol. 4-(Cytidine 5'-diphospho)-2-C-methyl-D-erythritol + ATP <=> 2-Phospho-4-(cytidine 5'-diphospho)-2-C-methyl-D-erythritol + ADP (R05634, EC 2.7.1.148). Catalysed by 4-diphosphocytidyl-2-C-methyl-D-erythritol kinase: ispE (Mal15_00540).
5) 2-Phospho-4-(cytidine 5'-diphospho)-2-C-methyl-D-erythritol <=> 2-C-Methyl-D-erythritol 2,4-cyclodiphosphate. 2-Phospho-4-(cytidine 5'-diphospho)-2-C-methyl-D-erythritol <=> 2-C-Methyl-D-erythritol 2,4-cyclodiphosphate + CMP (R05637, EC 4.6.1.12). Catalysed by 2-C-methyl-D-erythritol 2,4-cyclodiphosphate synthase: ispF (Mal15_34630).
6) 2-C-Methyl-D-erythritol 2,4-cyclodiphosphate <=> 1-Hydroxy-2-methyl-2-butenyl 4-diphosphate. 2-C-Methyl-D-erythritol 2,4-cyclodiphosphate + 2 Reduced ferredoxin <=> 1-Hydroxy-2-methyl-2-butenyl 4-diphosphate + H2O + 2 Oxidized ferredoxin (R08689, EC 1.17.7.1). Catalysed by (E)-4-hydroxy-3-methylbut-2-enyl-diphosphate synthase: ispG (Mal15_09660). Alternatively: 1-Hydroxy-2-methyl-2-butenyl 4-diphosphate + H2O + Oxidized flavodoxin <=> 2-C-Methyl-D-erythritol 2,4-cyclodiphosphate + Reduced flavodoxin (R10859, EC 1.17.7.3). Catalysed by (E)-4-hydroxy-3-methylbut-2-enyl-diphosphate synthase: ispG.
7) 1-Hydroxy-2-methyl-2-butenyl 4-diphosphate <=> Isopentenyl diphosphate. 1-Hydroxy-2-methyl-2-butenyl 4-diphosphate + 2 Reduced ferredoxin + 2 H+ <=> Isopentenyl diphosphate + 2 Oxidized ferredoxin + H2O (R05884, EC 1.17.7.4). Catalysed by 4-hydroxy-3-methylbut-2-en-1-yl diphosphate reductase: ispH (Mal15_66770).
8) Isopentenyl diphosphate <=> Dimethylallyl diphosphate. Reaction R01123. No gene is listed for this step.

## Reaction sequence 47 (genes listed for only part of it)
1) Malonyl-[acyl-carrier protein] <=> Malonyl-[acp] methyl ester. Reaction R09543. No gene is listed for this step.
2) Malonyl-[acp] methyl ester <=> 3-Ketoglutaryl-[acp] methyl ester. Malonyl-[acp] methyl ester + Malonyl-[acyl-carrier protein] <=> 3-Ketoglutaryl-[acp] methyl ester + CO2 + Acyl-carrier protein (R10115, EC 2.3.1.179, 2.3.1.41). Catalysed by 3-oxoacyl-[acyl-carrier-protein] synthase I: Mal15_25140; 3-oxoacyl-[acyl-carrier-protein] synthase II: fabF_1, fabF_2, fabF_3, fabF_4, fabF_5, fabF_6.
3) 3-Ketoglutaryl-[acp] methyl ester <=> 3-Hydroxyglutaryl-[acp] methyl ester. 3-Ketoglutaryl-[acp] methyl ester + NADPH + H+ <=> 3-Hydroxyglutaryl-[acp] methyl ester + NADP+ (R10116, EC 1.1.1.100). Catalysed by 3-oxoacyl-[acyl-carrier protein] reductase: fabG_1, fabG_3, fabG_6.
4) 3-Hydroxyglutaryl-[acp] methyl ester <=> Enoylglutaryl-[acp] methyl ester. 3-Hydroxyglutaryl-[acp] methyl ester <=> Enoylglutaryl-[acp] methyl ester + H2O (R10117, EC 4.2.1.59). Catalysed by 3-hydroxyacyl-[acyl-carrier-protein] dehydratase: fabZ_1, fabZ_2, fabZ_3, fabZ_4.
5) Enoylglutaryl-[acp] methyl ester <=> Glutaryl-[acp] methyl ester. Enoylglutaryl-[acp] methyl ester + NADPH + H+ <=> Glutaryl-[acp] methyl ester + NADP+ (R10118, EC 1.3.1.10). Catalysed by enoyl-[acyl-carrier protein] reductase I: fabI_1, fabI_2.
6) Glutaryl-[acp] methyl ester <=> 3-Ketopimeloyl-[acp] methyl ester. Glutaryl-[acp] methyl ester + Malonyl-[acyl-carrier protein] <=> 3-Ketopimeloyl-[acp] methyl ester + CO2 + Acyl-carrier protein (R10119, EC 2.3.1.179, 2.3.1.41). Catalysed by 3-oxoacyl-[acyl-carrier-protein] synthase I: Mal15_25140; 3-oxoacyl-[acyl-carrier-protein] synthase II: fabF_1, fabF_2, fabF_3, fabF_4, fabF_5, fabF_6.
7) 3-Ketopimeloyl-[acp] methyl ester <=> 3-Hydroxypimeloyl-[acp] methyl ester. 3-Ketopimeloyl-[acp] methyl ester + NADPH + H+ <=> 3-Hydroxypimeloyl-[acp] methyl ester + NADP+ (R10120, EC 1.1.1.100). Catalysed by 3-oxoacyl-[acyl-carrier protein] reductase: fabG_1, fabG_3, fabG_6.
8) 3-Hydroxypimeloyl-[acp] methyl ester <=> Enoylpimeloyl-[acp] methyl ester. 3-Hydroxypimeloyl-[acp] methyl ester <=> Enoylpimeloyl-[acp] methyl ester + H2O (R10121, EC 4.2.1.59). Catalysed by 3-hydroxyacyl-[acyl-carrier-protein] dehydratase: fabZ_1, fabZ_2, fabZ_3, fabZ_4.
9) Enoylpimeloyl-[acp] methyl ester <=> Pimeloyl-[acyl-carrier protein] methyl ester. Enoylpimeloyl-[acp] methyl ester + NADPH + H+ <=> Pimeloyl-[acyl-carrier protein] methyl ester + NADP+ (R10122, EC 1.3.1.10). Catalysed by enoyl-[acyl-carrier protein] reductase I: fabI_1, fabI_2.
10) Pimeloyl-[acyl-carrier protein] methyl ester <=> Pimeloyl-[acyl-carrier protein]. Reaction R09725. No gene is listed for this step.

## Reaction sequence 48 (genes listed for only part of it)
1) L-Aspartate <=> 4-Phospho-L-aspartate. Reaction R00480 (ask), as in step 1 of reaction sequence 9.
2) 4-Phospho-L-aspartate <=> L-Aspartate 4-semialdehyde. Reaction R02291 (asd), as in step 2 of reaction sequence 9.
3) L-Aspartate 4-semialdehyde <=> L-Homoserine. L-Homoserine + NAD+ <=> L-Aspartate 4-semialdehyde + NADH + H+ (R01773, EC 1.1.1.3). Catalysed by homoserine dehydrogenase: hom (Mal15_32600). Alternatively: L-Homoserine + NADP+ <=> L-Aspartate 4-semialdehyde + NADPH + H+ (R01775, EC 1.1.1.3). Catalysed by homoserine dehydrogenase: hom.
4) L-Homoserine <=> O-Succinyl-L-homoserine. Succinyl-CoA + L-Homoserine <=> CoA + O-Succinyl-L-homoserine (R01777, EC 2.3.1.46). Catalysed by homoserine O-acetyltransferase/O-succinyltransferase: metX (Mal15_50140).
5) O-Succinyl-L-homoserine <=> L-Cystathionine. O-Succinyl-L-homoserine + L-Cysteine <=> L-Cystathionine + Succinate (R03260, EC 2.5.1.48). Catalysed by cystathionine gamma-synthase: metC_1 (Mal15_01800), metC_2 (Mal15_01810).
6) From the product of step 3: L-Homoserine <=> O-Phospho-L-homoserine. Reaction R01771. No gene is listed for this step.
7) O-Phospho-L-homoserine <=> L-Cystathionine. Reaction R13363. No gene is listed for this step.
8) L-Cystathionine <=> L-Homocysteine. Reaction R01286. No gene is listed for this step.
9) L-Homocysteine <=> L-Methionine. 5-Methyltetrahydrofolate + L-Homocysteine <=> Tetrahydrofolate + L-Methionine (R00946, EC 2.1.1.13). Catalysed by 5-methyltetrahydrofolate--homocysteine methyltransferase: metH_2 (Mal15_18370), metH_3 (Mal15_66640).

## Reaction sequence 49 (genes listed for only part of it)
1) D-Ribulose 1,5-bisphosphate <=> 2-Phosphoglycolate + 3-Phospho-D-glycerate. Reaction R03140. No gene is listed for this step.
2) 2-Phosphoglycolate <=> Glycolate. Reaction R01334. No gene is listed for this step.
3) Glycolate + Oxygen <=> Glyoxylate + Hydrogen peroxide (R00475, EC 1.1.3.15). Catalysed by glycolate dehydrogenase FAD-linked subunit: Mal15_21770; glycolate dehydrogenase FAD-binding subunit: Mal15_21780; glycolate dehydrogenase iron-sulfur subunit: lutA_1 (Mal15_21790).
4) Hydrogen peroxide => Oxygen. 2 Hydrogen peroxide <=> Oxygen + 2 H2O (R00009, EC 1.11.1.6). Catalysed by catalase: katA (Mal15_18800).
5) From the product of step 3: Glyoxylate + L-Glutamate <=> 2-Oxoglutarate + Glycine. Glycine + 2-Oxoglutarate <=> Glyoxylate + L-Glutamate (R00372, EC 2.6.1.44). Catalysed by alanine-glyoxylate transaminase / serine-glyoxylate transaminase / serine-pyruvate transaminase: pucG (Mal15_21760).
Alternative to step 5: Glyoxylate <=> Glycine. L-Alanine + Glyoxylate <=> Pyruvate + Glycine (R00369, EC 2.6.1.44). Catalysed by alanine-glyoxylate transaminase / serine-glyoxylate transaminase / serine-pyruvate transaminase: pucG.
6) Glycine <=> L-Serine. 5,10-Methylenetetrahydrofolate + Glycine + H2O <=> Tetrahydrofolate + L-Serine (R00945, EC 2.1.2.1). Catalysed by glycine hydroxymethyltransferase: glyA (Mal15_56960).
7) L-Serine + Glyoxylate <=> Hydroxypyruvate + Glycine (R00588, EC 2.6.1.45). Catalysed by alanine-glyoxylate transaminase / serine-glyoxylate transaminase / serine-pyruvate transaminase: pucG.
8) Hydroxypyruvate <=> D-Glycerate. D-Glycerate + NAD+ <=> Hydroxypyruvate + NADH + H+ (R01388, EC 1.1.1.26). Catalysed by glyoxylate reductase: Mal15_37500.
9) D-Glycerate <=> 3-Phospho-D-glycerate. Reaction R01514. No gene is listed for this step.
10) From the product of step 7: Glycine <=> Ammonia. Reaction R01221 (gcvP, lpd_1, lpdA, gcvT, gcvH_1, gcvH_2), as in step 4 of reaction sequence 23.

## Reaction sequence 50 (genes listed for only part of it)
1) Phosphoenolpyruvate + D-Erythrose 4-phosphate <=> 2-Dehydro-3-deoxy-D-arabino-heptonate 7-phosphate. Phosphoenolpyruvate + D-Erythrose 4-phosphate + H2O <=> 2-Dehydro-3-deoxy-D-arabino-heptonate 7-phosphate + Orthophosphate (R01826, EC 2.5.1.54). Catalysed by 3-deoxy-7-phosphoheptulonate synthase: aroG (Mal15_43410); 3-deoxy-7-phosphoheptulonate synthase: aroF (Mal15_47520).
2) 2-Dehydro-3-deoxy-D-arabino-heptonate 7-phosphate <=> 3-Dehydroquinate. 2-Dehydro-3-deoxy-D-arabino-heptonate 7-phosphate <=> 3-Dehydroquinate + Orthophosphate (R03083, EC 4.2.3.4). Catalysed by 3-dehydroquinate synthase: aroB_1 (Mal15_09500), aroB_2 (Mal15_68090).
3) 3-Dehydroquinate <=> 3-Dehydroshikimate. Reaction R03084. No gene is listed for this step.
4) 3-Dehydroshikimate <=> Shikimate. Shikimate + NADP+ <=> 3-Dehydroshikimate + NADPH + H+ (R02413, EC 1.1.1.25). Catalysed by shikimate dehydrogenase: aroE (Mal15_48890).
5) Shikimate <=> Shikimate 3-phosphate. ATP + Shikimate <=> ADP + Shikimate 3-phosphate (R02412, EC 2.7.1.71). Catalysed by shikimate kinase: aroL (Mal15_47370).
6) Shikimate 3-phosphate <=> 5-O-(1-Carboxyvinyl)-3-phosphoshikimate. Phosphoenolpyruvate + Shikimate 3-phosphate <=> Orthophosphate + 5-O-(1-Carboxyvinyl)-3-phosphoshikimate (R03460, EC 2.5.1.19). Catalysed by 3-phosphoshikimate 1-carboxyvinyltransferase: aroA (Mal15_39540).
7) 5-O-(1-Carboxyvinyl)-3-phosphoshikimate <=> Chorismate. 5-O-(1-Carboxyvinyl)-3-phosphoshikimate <=> Chorismate + Orthophosphate (R01714, EC 4.2.3.5). Catalysed by chorismate synthase: aroC (Mal15_09360).

This pathway is Metabolic pathways - Stieleria maiorica.
KEGG pathway smam01100
